A KEGG organism pathway
Organism: Streptomyces sp. ICC1 (Prokaryotes > Bacteria > Actinomycetota > Streptomyces)
The steps and any description are KEGG's general ones. This genome's genes are matched to them by orthology.
Only part of this genome's gene assignments is listed here.

[Reaction sequence 1 (genes listed for only part of it)]
(1) D-Fructose 6-phosphate + D-Glyceraldehyde 3-phosphate <=> D-Erythrose 4-phosphate + D-Xylulose 5-phosphate (R01067, EC 2.2.1.1). Catalysed by transketolase: DRB96_21960.
(2) D-Erythrose 4-phosphate + D-Fructose 6-phosphate <=> Sedoheptulose 7-phosphate + D-Glyceraldehyde 3-phosphate. Sedoheptulose 7-phosphate + D-Glyceraldehyde 3-phosphate <=> D-Erythrose 4-phosphate + D-Fructose 6-phosphate (R08575, EC 2.2.1.2). Catalysed by transaldolase: tal (DRB96_20385), tal (DRB96_23040).
(3) Sedoheptulose 7-phosphate + D-Glyceraldehyde 3-phosphate <=> D-Ribose 5-phosphate + D-Xylulose 5-phosphate (R01641, EC 2.2.1.1). Catalysed by transketolase: DRB96_21960.
(4) D-Xylulose 5-phosphate <=> D-Ribulose 5-phosphate. D-Ribulose 5-phosphate <=> D-Xylulose 5-phosphate (R01529, EC 5.1.3.1). Catalysed by ribulose-phosphate 3-epimerase: rpe (DRB96_37735).
(5) D-Ribulose 5-phosphate <=> D-Ribose 5-phosphate. Reaction R01056.

[Reaction sequence 2 (genes listed for only part of it)]
(1) beta-D-Glucose 6-phosphate => D-Glucono-1,5-lactone 6-phosphate. beta-D-Glucose 6-phosphate + NADP+ <=> D-Glucono-1,5-lactone 6-phosphate + NADPH + H+ (R02736, EC 1.1.1.363, 1.1.1.49). Catalysed by glucose-6-phosphate 1-dehydrogenase: DRB96_20390. Alternatively: beta-D-Glucose 6-phosphate + NAD+ <=> D-Glucono-1,5-lactone 6-phosphate + NADH + H+ (R10907, EC 1.1.1.363). Catalysed by glucose-6-phosphate 1-dehydrogenase: DRB96_20390.
(2) D-Glucono-1,5-lactone 6-phosphate => 6-Phospho-D-gluconate. D-Glucono-1,5-lactone 6-phosphate + H2O <=> 6-Phospho-D-gluconate (R02035, EC 3.1.1.31). Catalysed by 6-phosphogluconolactonase: pgl (DRB96_20400).
(3) 6-Phospho-D-gluconate => D-Ribulose 5-phosphate. Reaction R01528 or R10221.
(4) D-Ribulose 5-phosphate <=> D-Xylulose 5-phosphate. Reaction R01529 (rpe), as in step 4 of reaction sequence 1.
(5) From the product of step 3: D-Ribulose 5-phosphate <=> D-Ribose 5-phosphate. Reaction R01056.
(6) D-Ribose 5-phosphate + D-Xylulose 5-phosphate <=> Sedoheptulose 7-phosphate + D-Glyceraldehyde 3-phosphate. Reaction R01641 (DRB96_21960), as in step 3 of reaction sequence 1.
(7) Sedoheptulose 7-phosphate + D-Glyceraldehyde 3-phosphate <=> D-Erythrose 4-phosphate + D-Fructose 6-phosphate. Reaction R08575 (tal), as in step 2 of reaction sequence 1.
(8) D-Erythrose 4-phosphate + D-Xylulose 5-phosphate <=> D-Fructose 6-phosphate + D-Glyceraldehyde 3-phosphate. Reaction R01067 (DRB96_21960), as in step 1 of reaction sequence 1.
(9) D-Fructose 6-phosphate <=> alpha-D-Glucose 6-phosphate. Reaction R13199.
(10) alpha-D-Glucose 6-phosphate <=> beta-D-Glucose 6-phosphate. Reaction R02739.

[Further reactions]
- D-Fructose 1,6-bisphosphate <=> D-Glyceraldehyde 3-phosphate. D-Fructose 1,6-bisphosphate <=> Glycerone phosphate + D-Glyceraldehyde 3-phosphate (R01068, EC 4.1.2.13). Catalysed by fructose-bisphosphate aldolase, class II: DRB96_09075.
- D-Fructose 1,6-bisphosphate => D-Fructose 6-phosphate. D-Fructose 1,6-bisphosphate + H2O <=> D-Fructose 6-phosphate + Orthophosphate (R00762, EC 3.1.3.11). Catalysed by fructose-1,6-bisphosphatase II: glpX (DRB96_04215).
- D-Gluconic acid => 6-Phospho-D-gluconate. ATP + D-Gluconic acid <=> ADP + 6-Phospho-D-gluconate (R01737, EC 2.7.1.12). Catalysed by gluconokinase: DRB96_40755.
- D-Ribose <=> D-Ribose 5-phosphate. ATP + D-Ribose <=> ADP + D-Ribose 5-phosphate (R01051, EC 2.7.1.15). Catalysed by ribokinase: rbsK (DRB96_41715).
- 2-Deoxy-D-ribose 5-phosphate <=> D-Glyceraldehyde 3-phosphate. 2-Deoxy-D-ribose 5-phosphate <=> D-Glyceraldehyde 3-phosphate + Acetaldehyde (R01066, EC 4.1.2.4). Catalysed by deoxyribose-phosphate aldolase: deoC (DRB96_39430).
- Deoxyribose <=> 2-Deoxy-D-ribose 5-phosphate. 2-Deoxy-D-ribose 5-phosphate + ADP <=> Deoxyribose + ATP (R02750, EC 2.7.1.15). Catalysed by ribokinase: rbsK.

Name of this pathway: Pentose phosphate pathway - Streptomyces sp. ICC1
KEGG pathway stii00030
Class: Metabolism > Carbohydrate metabolism

[Modules complete in this genome]
- Pentose phosphate pathway, non-oxidative phase, fructose-6P => ribose-5P (M00007)
